One subsystem of 147645.106 (emmamglass/ProbioticsAndWomensHealth), a genome-scale metabolic model of Paracoccus yeei: 3 reactions and 9 genes.
The model file names no subsystems; reactions are grouped by the subsystem or pathway that their identifiers have in BiGG, VMH, KEGG or MetaCyc, so a group may be only a fragment of its pathway.
Gene identifiers with a prefix, such as bme:BMEII0495, appear to be sequence matches in KEGG and can belong to other species.

1. Acyl-Coa Oxidase, EC 1.3.3.6
   Myristoyl-CoA + O2 → H2O2 + (2E)-Tetradecenoyl-CoA  (cytosol)
   Genes: bme:BMEII0495 or blag:BLTE_00330 or pye:A6J80_08155 or boz:DBV39_08730

2. Acyl-Coa Oxidase, EC 1.3.3.6
   O2 + Palmitoyl-CoA → H2O2 + (2E)-Hexadecenoyl-CoA  (cytosol)
   Genes: bme:BMEII0495 or blag:BLTE_00330 or pye:A6J80_08155 or boz:DBV39_08730

3. Acyl-Coa Oxidase, EC 1.3.3.6
   Hexanoyl-CoA + O2 → H2O2 + (2E)-Hexenoyl-CoA  (cytosol)
   Genes: bme:BMEII0495 or blag:BLTE_00330 or pye:A6J80_08155 or pye:A6J80_00715 or upv:EJN92_08300 or ret:RHE_PC00069 or amon:H9L24_03080 or boz:DBV39_08730 or fnu:FN1424

Genes: bme:BMEII0495, blag:BLTE_00330, pye:A6J80_08155, boz:DBV39_08730, pye:A6J80_00715, upv:EJN92_08300, ret:RHE_PC00069, amon:H9L24_03080, fnu:FN1424

Subsystem: fatty acid beta-oxidation II (peroxisome)